Fatty acid biosynthesis in Lactiplantibacillus plantarum WCFS1
Subsystem of Koduru2022 - Lactobacillus plantarum WCFS1  (mifne/co-cultivation-metabolic-atlas), a genome-scale metabolic model of Lactiplantibacillus plantarum WCFS1. It holds 69 reactions and 21 genes.

- (R)-3-Hydroxydecanoyl-[acyl-carrier protein] -> H2O + trans-Dec-2-enoyl-[acyl-carrier protein] in the cytoplasm. 3R 3 Hydroxybutanoyl acyl carrier protein hydro lyase (EC 2.3.1.-, 2.3.1.85, 2.3.1.86), encoded by COBRAProtein4 [lp_1677] or COBRAProtein3 [lp_1670].
- H+ + NADH + trans-Dec-2-enoyl-[acyl-carrier protein] -> Decanoyl acyl carrier protein + NAD+ in the cytoplasm. Decanoyl acyl carrier proteinmalonyl CoA C acyltransferase (EC 2.3.1.-), encoded by COBRAProtein288 [lp_1681].
- Decanoyl acyl carrier protein + H+ + Malonyl acyl carrier protein -> 3 Oxododecanoyl acyl carrier protein + acyl carrier protein + CO2 in the cytoplasm. Decanoyl acyl carrier proteinmalonyl acyl carrier protein C acyltransferase (EC 2.3.1.86), encoded by COBRAProtein14 [lp_1675].
- 3 Oxododecanoyl acyl carrier protein + H+ + NADPH -> (R)-3-Hydroxydodecanoyl-[acyl-carrier protein] + NADP+ in the cytoplasm. 3R 3 Hydroxydodecanoyl acyl carrier proteinNADP oxidoreductase (EC 1.1.1.100, 2.3.1.-, 2.3.1.85), encoded by COBRAProtein13 [lp_2764] or COBRAProtein12 [lp_1674].
- (R)-3-Hydroxydodecanoyl-[acyl-carrier protein] -> H2O + trans-Dodec-2-enoyl-[acyl-carrier protein] in the cytoplasm. 3R 3 Hydroxybutanoyl acyl carrier protein hydro lyase (EC 2.3.1.-, 2.3.1.85, 2.3.1.86), encoded by COBRAProtein4 [lp_1677] or COBRAProtein3 [lp_1670].
- H+ + NADH + trans-Dodec-2-enoyl-[acyl-carrier protein] -> Dodecanoyl acyl carrier protein + NAD+ in the cytoplasm. Dodecanoyl acyl carrier protein malonyl CoA C acyltransferase (EC 2.3.1.-), encoded by COBRAProtein288 [lp_1681].
- Dodecanoyl acyl carrier protein + H+ + Malonyl acyl carrier protein -> 3 Oxotetradecanoyl acyl carrier protein + acyl carrier protein + CO2 in the cytoplasm. Dodecanoyl acyl carrier proteinmalonyl acyl carrier protein C acyltransferase (EC 2.3.1.86), encoded by COBRAProtein14 [lp_1675].
- 3 Oxotetradecanoyl acyl carrier protein + H+ + NADPH -> (R)-3-Hydroxytetradecanoyl-[acyl-carrier protein] + NADP+ in the cytoplasm. 3R 3 Hydroxytetradecanoyl acyl carrier proteinNADP oxidoreductase (EC 1.1.1.100, 2.3.1.-, 2.3.1.85), encoded by COBRAProtein13 [lp_2764] or COBRAProtein12 [lp_1674].
- (R)-3-Hydroxytetradecanoyl-[acyl-carrier protein] -> H2O + trans-Tetradec-2-enoyl-[acyl-carrier protein] in the cytoplasm. 3R 3 Hydroxypalmitoyl acyl carrier protein hydro lyase (EC 2.3.1.-, 2.3.1.85, 2.3.1.86), encoded by COBRAProtein4 [lp_1677] or COBRAProtein3 [lp_1670].
- H+ + NADH + trans-Tetradec-2-enoyl-[acyl-carrier protein] -> Tetradecanoyl acyl carrier protein + NAD+ in the cytoplasm. Tetradecanoyl acyl carrier proteinmalonyl CoA C acyltransferase (EC 2.3.1.-), encoded by COBRAProtein288 [lp_1681].
- H+ + Malonyl acyl carrier protein + Tetradecanoyl acyl carrier protein -> 3 Oxohexadecanoyl acp + acyl carrier protein + CO2 in the cytoplasm. Tetradecanoyl acyl carrier proteinmalonyl acyl carrier protein C acyltransferase (EC 2.3.1.86), encoded by COBRAProtein14 [lp_1675].
- 3 Oxohexadecanoyl acp + H+ + NADPH -> R-3-hydroxypalmitoyl-[acyl-carrier protein] + NADP+ in the cytoplasm. 3R 3 Hydroxypalmitoyl acyl carrier proteinNADP oxidoreductase (EC 1.1.1.100, 2.3.1.-, 2.3.1.85), encoded by COBRAProtein13 [lp_2764] or COBRAProtein12 [lp_1674].
- R-3-hydroxypalmitoyl-[acyl-carrier protein] -> H2O + trans-Hexadec-2-enoyl-[acyl-carrier protein] in the cytoplasm. 3R 3 Hydroxypalmitoyl acyl carrier protein hydro lyase (EC 2.3.1.-, 2.3.1.85, 2.3.1.86), encoded by COBRAProtein4 [lp_1677] or COBRAProtein3 [lp_1670].
- H+ + NADH + trans-Hexadec-2-enoyl-[acyl-carrier protein] -> NAD+ + Hexadecanoyl acyl carrier protein in the cytoplasm. Hexadecanoyl acyl carrier proteinmalonyl CoA C acyltransferase (EC 1.3.1.9), encoded by COBRAProtein288 [lp_1681].
- H+ + Malonyl acyl carrier protein + Hexadecanoyl acyl carrier protein -> 3 Oxooctadecanoyl acp + acyl carrier protein + CO2 in the cytoplasm. Hexadecanoyl acyl carrier proteinmalonyl acyl carrier protein C acyltransferase (EC 2.3.1.41), encoded by COBRAProtein14 [lp_1675].
- 3 Oxooctadecanoyl acp + H+ + NADPH -> (R)-3-Hydroxyoctadecanoyl-[acyl-carrier protein] + NADP+ in the cytoplasm. 3R 3 Hydroxyoctadecanoyl acyl carrier proteinNADP oxidoreductase (EC 1.1.1.100), encoded by COBRAProtein13 [lp_2764] or COBRAProtein12 [lp_1674].
- (R)-3-Hydroxyoctadecanoyl-[acyl-carrier protein] -> H2O + trans-octadec-2-enoyl-[acyl-carrier protein] in the cytoplasm. 3R 3 Hydroxyoctadecanoyl acyl carrier protein hydro lyase (EC 2.3.1.-, 4.2.1.-, 4.2.1.61), encoded by COBRAProtein4 [lp_1677] or COBRAProtein3 [lp_1670].
- H+ + NADH + trans-octadec-2-enoyl-[acyl-carrier protein] -> NAD+ + Octadecanoyl-ACP (n-C18:0ACP) in the cytoplasm. Octadecanoyl acyl carrier proteinmalonyl CoA C acyltransferase (EC 1.3.1.9), encoded by COBRAProtein288 [lp_1681].
- trans-octadec-2-enoyl-[acyl-carrier protein] <-> cis-Octadec-2-enoyl-[acyl-carrier-protein] in the cytoplasm. Fatty acid enoyl isomerase (FabM reaction 181), no gene assigned.
- acyl carrier protein + Acetyl-CoA <-> Acetyl-ACP + CoA in the cytoplasm. Acetyl CoA ACP transacylase (EC 2.3.1.-, 2.3.1.179, 2.3.1.180), encoded by COBRAProtein46 [lp_0588].
- Acetyl-ACP + H+ + Malonyl acyl carrier protein -> acyl carrier protein + Acetoacetyl acyl carrier protein + CO2 in the cytoplasm. Acyl-[acyl-carrier-protein]:malonyl-[acyl-carrier-protein] C-acyltransferase (decarboxylating) (EC 2.3.1.-, 2.3.1.179, 2.3.1.180), encoded by COBRAProtein471 [lp_1671].
- acyl carrier protein + Malonyl-CoA -> CoA + Malonyl acyl carrier protein in the cytoplasm. Malonyl CoAacyl carrier protein S malonyltransferase (EC 2.3.1.-, 2.3.1.0, 2.3.1.39), encoded by COBRAProtein514 [lp_1673].
- H+ + Malonyl acyl carrier protein + Octanoyl acyl carrier protein -> 3 Oxodecanoyl acyl carrier protein + acyl carrier protein + CO2 in the cytoplasm. Octanoyl acyl carrier proteinmalonyl acyl carrier protein C acyltransferase decarboxylating (EC 2.3.1.86), encoded by COBRAProtein14 [lp_1675].
- 3 Oxodecanoyl acyl carrier protein + H+ + NADPH -> (R)-3-Hydroxydecanoyl-[acyl-carrier protein] + NADP+ in the cytoplasm. 3R 3 Hydroxydecanoyl acyl carrier proteinNADP oxidoreductase (EC 1.1.1.100, 2.3.1.-, 2.3.1.85), encoded by COBRAProtein13 [lp_2764] or COBRAProtein12 [lp_1674].
- Butyryl acyl carrier protein + H+ + Malonyl acyl carrier protein -> 3 Oxohexanoyl acyl carrier protein + acyl carrier protein + CO2 in the cytoplasm. Butyryl acyl carrier proteinmalonyl acyl carrier proteinC acyltransferase decarboxylating (EC 2.3.1.86), encoded by COBRAProtein14 [lp_1675].
- 3 Oxohexanoyl acyl carrier protein + H+ + NADPH -> (R)-3-Hydroxyhexanoyl-[acyl-carrier protein] + NADP+ in the cytoplasm. 3R 3 Hydroxyhexanoyl acyl carrier proteinNADP oxidoreductase (EC 1.1.1.100, 2.3.1.-, 2.3.1.85), encoded by COBRAProtein13 [lp_2764] or COBRAProtein12 [lp_1674].
- (R)-3-Hydroxyhexanoyl-[acyl-carrier protein] -> H2O + trans-Hex-2-enoyl-[acyl-carrier protein] in the cytoplasm. 3R 3 Hydroxybutanoyl acyl carrier protein hydro lyase (EC 2.3.1.-, 2.3.1.85, 2.3.1.86), encoded by COBRAProtein4 [lp_1677] or COBRAProtein3 [lp_1670].
- H+ + NADH + trans-Hex-2-enoyl-[acyl-carrier protein] -> Hexanoyl acyl carrier protein + NAD+ in the cytoplasm. Hexanoyl acyl carrier proteinmalonyl CoA C acyltransferase (EC 2.3.1.-), encoded by COBRAProtein288 [lp_1681].
- H+ + Hexanoyl acyl carrier protein + Malonyl acyl carrier protein -> 3 Oxooctanoyl acyl carrier protein + acyl carrier protein + CO2 in the cytoplasm. Hexanoyl acyl carrier proteinmalonyl acyl carrier protein C acyltransferase (EC 2.3.1.86), encoded by COBRAProtein14 [lp_1675].
- 3 Oxooctanoyl acyl carrier protein + H+ + NADPH -> (R)-3-Hydroxyoctanoyl-[acyl-carrier protein] + NADP+ in the cytoplasm. 3R 3 Hydroxyoctanoyl acyl carrier proteinNADP oxidoreductase (EC 1.1.1.100, 2.3.1.-, 2.3.1.85), encoded by COBRAProtein13 [lp_2764] or COBRAProtein12 [lp_1674].
- (R)-3-Hydroxyoctanoyl-[acyl-carrier protein] -> H2O + trans-Oct-2-enoyl-[acyl-carrier protein] in the cytoplasm. 3R 3 Hydroxybutanoyl acyl carrier protein hydro lyase (EC 2.3.1.-, 2.3.1.85, 2.3.1.86), encoded by COBRAProtein4 [lp_1677] or COBRAProtein3 [lp_1670].
- H+ + NADH + trans-Oct-2-enoyl-[acyl-carrier protein] -> NAD+ + Octanoyl acyl carrier protein in the cytoplasm. Octanoyl acyl carrier proteinmalonyl CoA C acyltransferase (EC 2.3.1.-), encoded by COBRAProtein288 [lp_1681].
- H2O + Octanoyl acyl carrier protein -> acyl carrier protein + H+ + octanoate (n-C8:0) in the cytoplasm. fatty-acyl-ACP hydrolase (EC 3.1.2.21), encoded by COBRAProtein295 [lp_0708].
- Acetyl-CoA + H+ + Malonyl acyl carrier protein -> Acetoacetyl acyl carrier protein + CO2 + CoA in the cytoplasm. beta-ketoacyl-ACP synthase III (EC 2.3.1.180), encoded by COBRAProtein46 [lp_0588] or COBRAProtein471 [lp_1671].
- Acetoacetyl acyl carrier protein + H+ + NADPH -> 3R 3 Hydroxybutanoyl acyl carrier protein + NADP+ in the cytoplasm. 3R 3 Hydroxybutanoyl acyl carrier proteinNADP oxidoreductase (EC 1.1.1.100), encoded by COBRAProtein13 [lp_2764] or COBRAProtein12 [lp_1674].
- 3R 3 Hydroxybutanoyl acyl carrier protein -> But-2-enoyl-[acyl-carrier protein] + H2O in the cytoplasm. 3R 3 Hydroxybutanoyl acyl carrier protein hydro lyase (EC 4.2.1.58), encoded by COBRAProtein4 [lp_1677] or COBRAProtein3 [lp_1670].
- But-2-enoyl-[acyl-carrier protein] + H+ + NADH -> Butyryl acyl carrier protein + NAD+ in the cytoplasm. Butyryl acyl carrier proteinmalonyl CoA C acyltransferase (EC 2.3.1.-), encoded by COBRAProtein288 [lp_1681].
- dec3eACP + H+ + Malonyl acyl carrier protein -> 3oddec5eACP + acyl carrier protein + CO2 in the cytoplasm. 3-oxoacyl-[acyl-carrier-protein] synthase (n-C12:1) (EC 2.3.1.41), encoded by COBRAProtein471 [lp_1671].
- 3oddec5eACP + H+ + NADPH -> 3hddec5eACP + NADP+ in the cytoplasm. 3-oxoacyl-[acyl-carrier-protein] reductase (n-C12:1) (EC 1.1.1.100), encoded by COBRAProtein12 [lp_1674] or COBRAProtein13 [lp_2764].
- 3hddec5eACP -> H2O + t3ddec5eACP in the cytoplasm. 3-hydroxyacyl-[acyl-carrier-protein] dehydratase (n-C12:1) (EC 4.2.1.61), encoded by COBRAProtein3 [lp_1670].
- H+ + NADH + t3ddec5eACP -> Cis-dodec-5-enoyl-[acyl-carrier protein] (n-C12:1) + NAD+ in the cytoplasm. enoyl-[acyl-carrier protein] reductase II (EC 1.3.1.9), encoded by COBRAProtein567 [lp_0912].
- Cis-dodec-5-enoyl-[acyl-carrier protein] (n-C12:1) + H+ + Malonyl acyl carrier protein -> 3-oxo-cis-myristol-7-eoyl-[acyl-carrier protein] + acyl carrier protein + CO2 in the cytoplasm. 3-oxoacyl-[acyl-carrier-protein] synthase (n-C14:1) (EC 2.3.1.41), encoded by COBRAProtein471 [lp_1671].
- 3-oxo-cis-myristol-7-eoyl-[acyl-carrier protein] + H+ + NADPH -> (R)-3-hydroxy-cis-myristol-7-eoyl-[acyl-carrier protein] + NADP+ in the cytoplasm. 3-oxoacyl-[acyl-carrier-protein] reductase (n-C14:1) (EC 1.1.1.100), encoded by COBRAProtein12 [lp_1674] or COBRAProtein13 [lp_2764].
- (R)-3-hydroxy-cis-myristol-7-eoyl-[acyl-carrier protein] -> H2O + Trans-3-cis-7-myristoleoyl-[acyl-carrier protein] in the cytoplasm. 3-hydroxyacyl-[acyl-carrier-protein] dehydratase (n-C14:1) (EC 4.2.1.61), encoded by COBRAProtein3 [lp_1670].
- H+ + NADH + Trans-3-cis-7-myristoleoyl-[acyl-carrier protein] -> NAD+ + Cis-tetradec-7-enoyl-[acyl-carrier protein] (n-C14:1) in the cytoplasm. enoyl-[acyl-carrier protein] reductase II (EC 1.3.1.9), encoded by COBRAProtein567 [lp_0912].
- H2O + Cis-tetradec-7-enoyl-[acyl-carrier protein] (n-C14:1) -> acyl carrier protein + H+ + Tetradecenoate (n-C14:1) in the cytoplasm. fatty-acyl-ACP hydrolase (EC 3.1.2.14), encoded by COBRAProtein295 [lp_0708].
- H+ + Malonyl acyl carrier protein + Cis-tetradec-7-enoyl-[acyl-carrier protein] (n-C14:1) -> 3-oxo-cis-palm-9-eoyl-[acyl-carrier protein] + acyl carrier protein + CO2 in the cytoplasm. 3-oxoacyl-[acyl-carrier-protein] synthase (n-C16:1) (EC 2.3.1.41), encoded by COBRAProtein471 [lp_1671].
- 3-oxo-cis-palm-9-eoyl-[acyl-carrier protein] + H+ + NADPH -> (R)-3-hydroxy-cis-palm-9-eoyl-[acyl-carrier protein] + NADP+ in the cytoplasm. 3-oxoacyl-[acyl-carrier-protein] reductase (n-C16:1) (EC 1.1.1.100), encoded by COBRAProtein12 [lp_1674] or COBRAProtein13 [lp_2764].
- (R)-3-hydroxy-cis-palm-9-eoyl-[acyl-carrier protein] -> H2O + Trans-3-cis-9-palmitoleoyl-[acyl-carrier protein] in the cytoplasm. 3-hydroxyacyl-[acyl-carrier-protein] dehydratase (n-C16:1) (EC 4.2.1.61), encoded by COBRAProtein3 [lp_1670].
- H+ + NADH + Trans-3-cis-9-palmitoleoyl-[acyl-carrier protein] -> Hexadecanoyl acyl carrier protein + NAD+ in the cytoplasm. enoyl-[acyl-carrier protein] reductase II (EC 1.3.1.9), encoded by COBRAProtein567 [lp_0912].
- H2O + Hexadecanoyl acyl carrier protein -> acyl carrier protein + H+ + Hexadecenoate (n-C16:1) in the cytoplasm. fatty-acyl-ACP hydrolase (EC 3.1.2.14), encoded by COBRAProtein295 [lp_0708].
- H+ + Hexadecanoyl acyl carrier protein + Malonyl acyl carrier protein -> 3ococtd9eACP + acyl carrier protein + CO2 in the cytoplasm. 3-oxoacyl-[acyl-carrier-protein] synthase (n-C18:1) (EC 2.3.1.179), encoded by COBRAProtein471 [lp_1671].
- 3ococtd9eACP + H+ + NADPH -> 3hcoctd9eACP + NADP+ in the cytoplasm. 3-oxoacyl-[acyl-carrier-protein] reductase (n-C18:1) (EC 1.1.1.100), encoded by COBRAProtein12 [lp_1674] or COBRAProtein13 [lp_2764].
- 3hcoctd9eACP -> H2O + t3c9octdeACP in the cytoplasm. 3-hydroxyacyl-[acyl-carrier-protein] dehydratase (n-C18:1) (EC 4.2.1.61), encoded by COBRAProtein3 [lp_1670].
- H+ + NADH + t3c9octdeACP -> NAD+ + Cis-octadec-9-enoyl-[acyl-carrier protein] (n-C18 1) in the cytoplasm. enoyl-[acyl-carrier protein] reductase II, encoded by COBRAProtein567 [lp_0912].
- H+ + Hexadecanoyl acyl carrier protein + Malonyl acyl carrier protein -> 3-oxo-cis-vacc-11-enoyl-[acyl-carrier protein] + acyl carrier protein + CO2 in the cytoplasm. 3-oxoacyl-[acyl-carrier-protein] synthase (n-C18:1), encoded by COBRAProtein471 [lp_1671].
- 3-oxo-cis-vacc-11-enoyl-[acyl-carrier protein] + H+ + NADPH -> (R)-3-hydroxy-cis-vacc-11-enoyl-[acyl-carrier protein] + NADP+ in the cytoplasm. 3-oxoacyl-[acyl-carrier-protein] reductase (n-C18:1), encoded by COBRAProtein12 [lp_1674] or COBRAProtein13 [lp_2764].
- (R)-3-hydroxy-cis-vacc-11-enoyl-[acyl-carrier protein] -> H2O + Trans-3-cis-11-vacceoyl-[acyl-carrier protein] in the cytoplasm. 3-hydroxyacyl-[acyl-carrier-protein] dehydratase (n-C18:1), encoded by COBRAProtein3 [lp_1670].
- H+ + NADH + Trans-3-cis-11-vacceoyl-[acyl-carrier protein] -> cvaceACP + NAD+ in the cytoplasm. enoyl-[acyl-carrier protein] reductase II (EC 1.3.1.9), encoded by COBRAProtein567 [lp_0912].
- H2O + Hexadecanoyl acyl carrier protein -> acyl carrier protein + H+ + Hexadecanoate (n-C16:0) in the cytoplasm. fatty-acyl-ACP hydrolase (EC 3.1.2.14), encoded by COBRAProtein295 [lp_0708].
- trans-Hexadec-2-enoyl-[acyl-carrier protein] <-> cis-Hexadec-2-enoyl-[acyl-carrier protein] in the cytoplasm. Fatty acid enoyl isomerase (FabM reaction), no gene assigned.
- H2O + Tetradecanoyl acyl carrier protein -> acyl carrier protein + H+ + tetradecanoate (n-C14:0) in the cytoplasm. fatty-acyl-ACP hydrolase (EC 3.1.2.14), encoded by COBRAProtein295 [lp_0708].
- Dodecanoyl acyl carrier protein + H2O -> acyl carrier protein + Dodecanoate (n-C12:0) + H+ in the cytoplasm. fatty-acyl-ACP hydrolase (EC 3.1.2.21), encoded by COBRAProtein295 [lp_0708].
- Decanoyl acyl carrier protein + H2O -> acyl carrier protein + Decanoate (n-C10:0) + H+ in the cytoplasm. fatty-acyl-ACP hydrolase (EC 3.1.2.21), encoded by COBRAProtein295 [lp_0708].
- Acetyl-CoA + 17 H+ + 6 Malonyl-CoA + 12 NADPH -> 6 CO2 + 7 CoA + 5 H2O + 12 NADP+ + tetradecanoate (n-C14:0) in the cytoplasm. b-ketoacyl synthetase (n-C14:0) (EC 2.3.1.41), encoded by COBRAProtein471 [lp_1671].
- Acetyl-CoA + 19 H+ + 7 Malonyl-CoA + 13 NADPH -> 7 CO2 + 8 CoA + 6 H2O + Hexadecenoate (n-C16:1) + 13 NADP+ in the cytoplasm. b-ketoacyl synthetase (n-C16:1), encoded by COBRAProtein471 [lp_1671].
- Acetyl-CoA + 20 H+ + 7 Malonyl-CoA + 14 NADPH -> 7 CO2 + 8 CoA + 6 H2O + Hexadecanoate (n-C16:0) + 14 NADP+ in the cytoplasm. b-ketoacyl synthetase (palmitate, n-C16:0) (EC 2.3.1.41, 2.3.1.85), encoded by COBRAProtein471 [lp_1671].
- Acetyl-CoA + Carboxybiotin-carboxyl-carrier protein -> Holo-carboxylase + Malonyl-CoA in the cytoplasm. Acetyl CoA carbon dioxide ligase ADP forming, encoded by COBRAProtein832 [lp_1680] and COBRAProtein831 [lp_1679] and COBRAProtein829 [lp_0591] and COBRAProtein830 [lp_0592].
- ATP + Holo-carboxylase + Bicarbonate -> ADP + Carboxybiotin-carboxyl-carrier protein + H+ + Phosphate in the cytoplasm. biotin carboxyl carrier protein carbon dioxide ligase ADP forming, encoded by COBRAProtein841 [lp_0854] or COBRAProtein838 [lp_0362] or COBRAProtein839 [lp_0589] or COBRAProtein840 [lp_0590] or COBRAProtein842 [lp_1676] or COBRAProtein843 [lp_1678].

Genes: COBRAProtein4, COBRAProtein3, COBRAProtein13, COBRAProtein12, COBRAProtein14, COBRAProtein46, COBRAProtein288, COBRAProtein295, COBRAProtein471, COBRAProtein514, COBRAProtein567, COBRAProtein832, COBRAProtein831, COBRAProtein829, COBRAProtein830, COBRAProtein841, COBRAProtein838, COBRAProtein839, COBRAProtein840, COBRAProtein842, COBRAProtein843